One subsystem of PST_model (zhaoxin1010/zhaoxin), a genome-scale metabolic model of an organism or community that the file does not name: 10 reactions.
The model file names no subsystems; reactions are grouped by the subsystem or pathway that their identifiers have in BiGG, VMH, KEGG or MetaCyc, so a group may be only a fragment of its pathway.

1. 2,3,4,5-Tetrahydrodipicolinate:NAD+ oxidoreductase, EC 1.3.1.26
   2S-4S-4-hydroxy-2-3-4-5-tetrahydrodipicolinate + H [cytosol] + NADH [cytosol] => H2O [cytosol] + NAD [cytosol] + tetrahydrodipicolinate [cytosol]

2. Succinyl-CoA:2,3,4,5-tetrahydropyridine-2,6-dicarboxylate, EC 2.3.1.117
   H2O + Succinyl_CoA + tetrahydrodipicolinate => CoA + N_Succinyl_L_2_amino_6_oxopimelate  (cytosol)

3. N-Succinyl-L-2,6-diaminoheptanedioate:2-ocoglytarate, EC 2.6.1.17
   2_Oxoglutarate + N_Succinyl_L_2_6_diaminopimelate <=> L_Glutamate + N_Succinyl_L_2_amino_6_oxopimelate  (cytosol)

4. N-Succinyl-LL-2,6-diaminoheptanedioate amidohydrolase, EC 3.5.1.18
   H2O + N_Succinyl_L_2_6_diaminopimelate <=> LL_2_6_Diaminopimelate + Succinate  (cytosol)

5. LL-2,6-Diaminoheptanedioate 2-epimerase, EC 5.1.1.7
   LL_2_6_Diaminopimelate <=> meso_2_6_Diaminopimelate  (cytosol)

6. UDP-N-acetylmuramoyl-L-alanyl-D-glutamate:meso-2,6-, EC 6.3.2.13
   ATP + UDP_N_acetylmuramoyl_L_alanyl_D_glutamate + meso_2_6_Diaminopimelate => ADP + H + Phosphate + UDP_N_acetylmuramoyl_L_alanyl_D_gamma_glutamyl_meso_2_6_diaminopimelate  (cytosol)

7. UDP-N-acetylmuramoyl-L-alanyl-D-glutamyl-meso-2,6-, EC 6.3.2.10, 6.3.2.15
   ATP + Ala_Ala + UDP_N_acetylmuramoyl_L_alanyl_D_gamma_glutamyl_meso_2_6_diaminopimelate => ADP + H + Phosphate + UDP_N_acetylmuramoyl_L_alanyl_D_glutamyl_6_carboxy_L_lysyl_D_alanyl__D_alanine  (cytosol)

8. meso-2,6-Diaminoheptanedioate carboxy-lyase, EC 4.1.1.20
   H + meso_2_6_Diaminopimelate <=> CO2 + L_Lysine  (cytosol)

9. 2-Hydroxybutane-1,2,4-tricarboxylate 2-oxoglutarate-lyase, EC 2.3.3.14, 4.1.3.21
   2_Oxoglutarate + Acetyl_CoA + H2O => CoA + H + Homocitrate  (cytosol)

10. rxn03012, EC 3.5.99.-
   L_2_Amino_6_oxopimelate => H2O + H + tetrahydrodipicolinate  (cytosol)

Subsystem: Lysine biosynthesis